# Biosynthesis of cofactors - Polaribacter batillariae
KEGG pathway pbat01240
Organism: Polaribacter batillariae (Prokaryotes > Bacteria > Bacteroidota > Polaribacter)
Projected from a reference pathway through KEGG orthologs, so not all of it need apply to this organism.
Class: Pathway map

Heme biosynthesis, plants and bacteria, glutamate => heme (module M00121, complete in this genome):
(1) L-Glutamate => L-Glutamyl-tRNA(Glu). tRNA(Glu) + L-Glutamate + ATP <=> L-Glutamyl-tRNA(Glu) + Diphosphate + AMP (R05578, EC 6.1.1.17). Catalysed by glutamyl-tRNA synthetase: JL193_09175.
(2) L-Glutamyl-tRNA(Glu) => (S)-4-Amino-5-oxopentanoate. L-Glutamyl-tRNA(Glu) + NADPH + H+ <=> (S)-4-Amino-5-oxopentanoate + tRNA(Glu) + NADP+ (R04109, EC 1.2.1.70). Catalysed by glutamyl-tRNA reductase: hemA (JL193_15895).
(3) (S)-4-Amino-5-oxopentanoate => 5-Aminolevulinate. 5-Aminolevulinate <=> (S)-4-Amino-5-oxopentanoate (R02272, EC 5.4.3.8). Catalysed by glutamate-1-semialdehyde 2,1-aminomutase: hemL (JL193_15920).
(4) 5-Aminolevulinate => Porphobilinogen. 2 5-Aminolevulinate <=> Porphobilinogen + 2 H2O (R00036, EC 4.2.1.24). Catalysed by porphobilinogen synthase: hemB (JL193_15915).
(5) Porphobilinogen => Hydroxymethylbilane. 4 Porphobilinogen + H2O <=> Hydroxymethylbilane + 4 Ammonia (R00084, EC 2.5.1.61). Catalysed by hydroxymethylbilane synthase: hemC (JL193_15900).
(6) Hydroxymethylbilane => Uroporphyrinogen III. Hydroxymethylbilane <=> Uroporphyrinogen III + H2O (R03165, EC 4.2.1.75). Catalysed by uroporphyrinogen-III synthase: JL193_10345.
(7) Uroporphyrinogen III => Coproporphyrinogen III. Uroporphyrinogen III <=> Coproporphyrinogen III + 4 CO2 (R03197, EC 4.1.1.37). Catalysed by uroporphyrinogen decarboxylase: hemE (JL193_15925).
(8) Coproporphyrinogen III => Protoporphyrinogen IX. Coproporphyrinogen III + Oxygen <=> Protoporphyrinogen IX + 2 CO2 + 2 H2O (R03220, EC 1.3.3.3). Catalysed by coproporphyrinogen III oxidase: hemF (JL193_15930). Alternatively: Coproporphyrinogen III + 2 S-Adenosyl-L-methionine <=> Protoporphyrinogen IX + 2 CO2 + 2 L-Methionine + 2 5'-Deoxyadenosine (R06895, EC 1.3.98.3). Catalysed by oxygen-independent coproporphyrinogen III oxidase: hemN (JL193_12455).
(9) Protoporphyrinogen IX => Protoporphyrin. Protoporphyrinogen IX + 3 Acceptor <=> Protoporphyrin + 3 Reduced acceptor (R12605, EC 1.3.99.-). Catalysed by protoporphyrinogen IX oxidase: JL193_15865.
(10) Protoporphyrin => Heme. Protoporphyrin + Fe2+ <=> Heme + 2 H+ (R00310, EC 4.98.1.1). Catalysed by protoporphyrin/coproporphyrin ferrochelatase: hemH (JL193_15875).

NAD biosynthesis, tryptophan => quinolinate => NAD (module M00912, complete in this genome):
(1) L-Tryptophan => L-Formylkynurenine. L-Tryptophan + Oxygen <=> L-Formylkynurenine (R00678, EC 1.13.11.11). Catalysed by tryptophan 2,3-dioxygenase: JL193_07470.
(2) L-Formylkynurenine => L-Kynurenine. L-Formylkynurenine + H2O <=> Formate + L-Kynurenine (R01959, EC 3.5.1.9). Catalysed by arylformamidase: JL193_06400.
(3) L-Kynurenine => 3-Hydroxy-L-kynurenine. L-Kynurenine + Oxygen + NADPH + H+ <=> 3-Hydroxy-L-kynurenine + NADP+ + H2O (R01960, EC 1.14.13.9). Catalysed by kynurenine 3-monooxygenase: JL193_14250.
(4) 3-Hydroxy-L-kynurenine => 3-Hydroxyanthranilate. 3-Hydroxy-L-kynurenine + H2O <=> 3-Hydroxyanthranilate + L-Alanine (R02668, EC 3.7.1.3). Catalysed by kynureninase: kynU (JL193_14240).
(5) 3-Hydroxyanthranilate => 2-Amino-3-carboxymuconate semialdehyde. 3-Hydroxyanthranilate + Oxygen <=> 2-Amino-3-carboxymuconate semialdehyde (R02665, EC 1.13.11.6). Catalysed by 3-hydroxyanthranilate 3,4-dioxygenase: JL193_14285.
(6) 2-Amino-3-carboxymuconate semialdehyde => Quinolinate. Quinolinate + H2O <=> 2-Amino-3-carboxymuconate semialdehyde (R04293). Non-enzymatic.
(7) Quinolinate => Nicotinate D-ribonucleotide. Nicotinate D-ribonucleotide + Diphosphate + CO2 <=> Quinolinate + 5-Phospho-alpha-D-ribose 1-diphosphate (R03348, EC 2.4.2.19). Catalysed by nicotinate-nucleotide pyrophosphorylase (carboxylating): nadC (JL193_00195).
(8) Nicotinate D-ribonucleotide => Deamino-NAD+. ATP + Nicotinate D-ribonucleotide <=> Diphosphate + Deamino-NAD+ (R03005, EC 2.7.7.18). Catalysed by nicotinate-nucleotide adenylyltransferase: JL193_10825.
(9) Deamino-NAD+ => NAD+. ATP + Deamino-NAD+ + Ammonia <=> AMP + Diphosphate + NAD+ (R00189, EC 6.3.1.5). Catalysed by NAD+ synthase: nadE (JL193_05480).

Pyrimidine ribonucleotide biosynthesis, UMP => UDP/UTP,CDP/CTP (module M00052, complete in this genome):
(1) UMP <=> UDP. ATP + UMP <=> ADP + UDP (R00158, EC 2.7.4.22). Catalysed by uridylate kinase: JL193_07120.
(2) UDP <=> UTP. ATP + UDP <=> ADP + UTP (R00156, EC 2.7.4.6). Catalysed by nucleoside-diphosphate kinase: JL193_02610.
(3) UTP => CTP. ATP + UTP + Ammonia <=> ADP + Orthophosphate + CTP (R00571, EC 6.3.4.2). Catalysed by CTP synthase: JL193_03155. Alternatively: ATP + UTP + L-Glutamine + H2O <=> ADP + Orthophosphate + CTP + L-Glutamate (R00573, EC 6.3.4.2). Catalysed by CTP synthase: JL193_03155.
(4) CTP <=> CDP. ATP + CDP <=> ADP + CTP (R00570, EC 2.7.4.6). Catalysed by nucleoside-diphosphate kinase: JL193_02610.

Coenzyme A biosynthesis, pantothenate => CoA (module M00120, complete in this genome):
(1) Pantothenate => D-4'-Phosphopantothenate. ATP + Pantothenate <=> ADP + D-4'-Phosphopantothenate (R03018, EC 2.7.1.33). Catalysed by type III pantothenate kinase: JL193_13425.
(2) D-4'-Phosphopantothenate => (R)-4'-Phosphopantothenoyl-L-cysteine. CTP + D-4'-Phosphopantothenate + L-Cysteine <=> CMP + Diphosphate + (R)-4'-Phosphopantothenoyl-L-cysteine (R04231, EC 6.3.2.5). Catalysed by phosphopantothenoylcysteine decarboxylase / phosphopantothenate---cysteine ligase: coaBC (JL193_03825).
(3) (R)-4'-Phosphopantothenoyl-L-cysteine => Pantetheine 4'-phosphate. (R)-4'-Phosphopantothenoyl-L-cysteine <=> Pantetheine 4'-phosphate + CO2 (R03269, EC 4.1.1.36). Catalysed by phosphopantothenoylcysteine decarboxylase / phosphopantothenate---cysteine ligase: coaBC.
(4) Pantetheine 4'-phosphate => Dephospho-CoA. ATP + Pantetheine 4'-phosphate <=> Diphosphate + Dephospho-CoA (R03035, EC 2.7.7.3). Catalysed by pantetheine-phosphate adenylyltransferase: coaD (JL193_13800).
(5) Dephospho-CoA => CoA. ATP + Dephospho-CoA <=> ADP + CoA (R00130, EC 2.7.1.24). Catalysed by dephospho-CoA kinase: JL193_02995.

Biotin biosynthesis, pimeloyl-ACP/CoA => biotin (module M00123, complete in this genome):
(1) Pimeloyl-[acyl-carrier protein] => 8-Amino-7-oxononanoate. Pimeloyl-[acyl-carrier protein] + L-Alanine <=> 8-Amino-7-oxononanoate + Acyl-carrier protein + CO2 (R10124, EC 2.3.1.47). Catalysed by 8-amino-7-oxononanoate synthase: JL193_07380.
(2) New starting compound: Pimeloyl-CoA => 8-Amino-7-oxononanoate. Pimeloyl-CoA + L-Alanine <=> 8-Amino-7-oxononanoate + CoA + CO2 (R03210, EC 2.3.1.47). Catalysed by 8-amino-7-oxononanoate synthase: JL193_07380.
(3) 8-Amino-7-oxononanoate => 7,8-Diaminononanoate. S-Adenosyl-L-methionine + 8-Amino-7-oxononanoate <=> S-Adenosyl-4-methylthio-2-oxobutanoate + 7,8-Diaminononanoate (R03231, EC 2.6.1.62). Catalysed by adenosylmethionine---8-amino-7-oxononanoate aminotransferase: bioA (JL193_07370).
(4) 7,8-Diaminononanoate => Dethiobiotin. ATP + 7,8-Diaminononanoate + CO2 <=> ADP + Orthophosphate + Dethiobiotin (R03182, EC 6.3.3.3). Catalysed by dethiobiotin synthetase: bioD (JL193_07375).
(5) Dethiobiotin => Biotin. Dethiobiotin + Sulfur donor + 2 S-Adenosyl-L-methionine + 2 e- + 2 H+ <=> Biotin + 2 L-Methionine + 2 5'-Deoxyadenosine (R01078, EC 2.8.1.6). Catalysed by biotin synthase: bioB (JL193_07345).

Adenine ribonucleotide biosynthesis, IMP => ADP,ATP (module M00049, complete in this genome):
(1) IMP => N6-(1,2-Dicarboxyethyl)-AMP. GTP + IMP + L-Aspartate <=> GDP + Orthophosphate + N6-(1,2-Dicarboxyethyl)-AMP (R01135, EC 6.3.4.4). Catalysed by adenylosuccinate synthase: JL193_00700.
(2) N6-(1,2-Dicarboxyethyl)-AMP => AMP. N6-(1,2-Dicarboxyethyl)-AMP <=> Fumarate + AMP (R01083, EC 4.3.2.2). Catalysed by adenylosuccinate lyase: purB (JL193_02215).
(3) AMP => ADP. ATP + AMP <=> 2 ADP (R00127, EC 2.7.4.3). Catalysed by adenylate kinase: JL193_04870.
(4) ADP => ATP. ATP + NDP <=> ADP + Nucleoside triphosphate (R00331, EC 2.7.4.6). Catalysed by nucleoside-diphosphate kinase: JL193_02610.

C1-unit interconversion, prokaryotes (module M00140, complete in this genome):
(1) Tetrahydrofolate => 5,10-Methylenetetrahydrofolate. 5,10-Methylenetetrahydrofolate + Glycine + H2O <=> Tetrahydrofolate + L-Serine (R00945, EC 2.1.2.1). Catalysed by glycine hydroxymethyltransferase: JL193_00845.
(2) 5,10-Methylenetetrahydrofolate <=> 5,10-Methenyltetrahydrofolate. 5,10-Methylenetetrahydrofolate + NADP+ <=> 5,10-Methenyltetrahydrofolate + NADPH (R01220, EC 1.5.1.5). Catalysed by methylenetetrahydrofolate dehydrogenase (NADP+) / methenyltetrahydrofolate cyclohydrolase: folD (JL193_00490).
(3) 5,10-Methenyltetrahydrofolate <=> 10-Formyltetrahydrofolate. 5,10-Methenyltetrahydrofolate + H2O <=> 10-Formyltetrahydrofolate + H+ (R01655, EC 3.5.4.9). Catalysed by methylenetetrahydrofolate dehydrogenase (NADP+) / methenyltetrahydrofolate cyclohydrolase: folD.
(4) 10-Formyltetrahydrofolate => Tetrahydrofolate. Tetrahydrofolate + Formate + ATP <=> ADP + Orthophosphate + 10-Formyltetrahydrofolate (R00943, EC 6.3.4.3). Catalysed by formate--tetrahydrofolate ligase: JL193_04855.

Lipoic acid biosynthesis, plants and bacteria, octanoyl-ACP => dihydrolipoyl-E2/H (module M00881, complete in this genome):
(1) Octanoyl-[acp] => [Lipoyl-carrier protein E2]-N6-octanoyl-L-lysine. Octanoyl-[acp] + Lipoyl-carrier protein E2 <=> [Lipoyl-carrier protein E2]-N6-octanoyl-L-lysine + Acyl-carrier protein (R12427, EC 2.3.1.181). Catalysed by lipoyl(octanoyl) transferase: lipB (JL193_05330).
(2) [Lipoyl-carrier protein E2]-N6-octanoyl-L-lysine => Enzyme N6-(dihydrolipoyl)lysine. [Lipoyl-carrier protein E2]-N6-octanoyl-L-lysine + [Fe-S] cluster scaffold protein carrying a [4Fe-4S]2+ cluster + 2 S-Adenosyl-L-methionine + 2 Reduced [2Fe-2S] ferredoxin + 8 H+ <=> Enzyme N6-(dihydrolipoyl)lysine + [Fe-S] cluster scaffold protein + 2 Hydrogen sulfide + 4 Fe2+ + 2 L-Methionine + 2 5'-Deoxyadenosine + 2 Oxidized [2Fe-2S] ferredoxin (R12423, EC 2.8.1.8). Catalysed by lipoyl synthase: lipA (JL193_15735).
(3) From the substrate of step 1: Octanoyl-[acp] => [Glycine cleavage system H]-N6-octanoyl-L-lysine. Octanoyl-[acp] + Glycine cleavage system H <=> [Glycine cleavage system H]-N6-octanoyl-L-lysine + Acyl-carrier protein (R12428, EC 2.3.1.181). Catalysed by lipoyl(octanoyl) transferase: lipB.
(4) [Glycine cleavage system H]-N6-octanoyl-L-lysine => Dihydrolipoylprotein. [Glycine cleavage system H]-N6-octanoyl-L-lysine + [Fe-S] cluster scaffold protein carrying a [4Fe-4S]2+ cluster + 2 S-Adenosyl-L-methionine + 2 Reduced [2Fe-2S] ferredoxin + 8 H+ <=> Dihydrolipoylprotein + [Fe-S] cluster scaffold protein + 2 Hydrogen sulfide + 4 Fe2+ + 2 L-Methionine + 2 5'-Deoxyadenosine + 2 Oxidized [2Fe-2S] ferredoxin (R12424, EC 2.8.1.8). Catalysed by lipoyl synthase: lipA.

Riboflavin biosynthesis, plants and bacteria, GTP => riboflavin/FMN/FAD (module M00125, partly present):
(1) GTP => 2,5-Diamino-6-(5-phospho-D-ribosylamino)pyrimidin-4(3H)-one. GTP + 4 H2O <=> Formate + 2,5-Diamino-6-(5-phospho-D-ribosylamino)pyrimidin-4(3H)-one + 2 Orthophosphate (R00425, EC 3.5.4.25). Catalysed by 3,4-dihydroxy 2-butanone 4-phosphate synthase / GTP cyclohydrolase II: ribB (JL193_03255).
(2) 2,5-Diamino-6-(5-phospho-D-ribosylamino)pyrimidin-4(3H)-one => 5-Amino-6-(5'-phosphoribosylamino)uracil. 2,5-Diamino-6-(5-phospho-D-ribosylamino)pyrimidin-4(3H)-one + H2O <=> 5-Amino-6-(5'-phosphoribosylamino)uracil + Ammonia (R03459, EC 3.5.4.26). Catalysed by diaminohydroxyphosphoribosylaminopyrimidine deaminase / 5-amino-6-(5-phosphoribosylamino)uracil reductase: ribD (JL193_16995).
(3) 5-Amino-6-(5'-phosphoribosylamino)uracil => 5-Amino-6-(5'-phospho-D-ribitylamino)uracil. 5-Amino-6-(5'-phospho-D-ribitylamino)uracil + NADP+ <=> 5-Amino-6-(5'-phosphoribosylamino)uracil + NADPH + H+ (R03458, EC 1.1.1.193). Catalysed by diaminohydroxyphosphoribosylaminopyrimidine deaminase / 5-amino-6-(5-phosphoribosylamino)uracil reductase: ribD.
(4) 5-Amino-6-(5'-phospho-D-ribitylamino)uracil => 5-Amino-6-(1-D-ribitylamino)uracil. Reaction R07280. No gene is listed for this step.
(5) New starting compound: D-Ribulose 5-phosphate => L-3,4-Dihydroxybutan-2-one 4-phosphate. D-Ribulose 5-phosphate <=> L-3,4-Dihydroxybutan-2-one 4-phosphate + Formate (R07281, EC 4.1.99.12). Catalysed by 3,4-dihydroxy 2-butanone 4-phosphate synthase / GTP cyclohydrolase II: ribB.
(6) 5-Amino-6-(1-D-ribitylamino)uracil + L-3,4-Dihydroxybutan-2-one 4-phosphate => 6,7-Dimethyl-8-(D-ribityl)lumazine. 5-Amino-6-(1-D-ribitylamino)uracil + L-3,4-Dihydroxybutan-2-one 4-phosphate <=> 6,7-Dimethyl-8-(D-ribityl)lumazine + 2 H2O + Orthophosphate (R04457, EC 2.5.1.78). Catalysed by 6,7-dimethyl-8-ribityllumazine synthase: JL193_02110.
(7) 6,7-Dimethyl-8-(D-ribityl)lumazine => Riboflavin. 2 6,7-Dimethyl-8-(D-ribityl)lumazine <=> Riboflavin + 5-Amino-6-(1-D-ribitylamino)uracil (R00066, EC 2.5.1.9). Catalysed by riboflavin synthase: JL193_05660.
(8) Riboflavin => FMN. ATP + Riboflavin <=> ADP + FMN (R00549, EC 2.7.1.26). Catalysed by riboflavin kinase / FMN adenylyltransferase: JL193_08940.
(9) FMN => FAD. ATP + FMN <=> Diphosphate + FAD (R00161, EC 2.7.7.2). Catalysed by riboflavin kinase / FMN adenylyltransferase: JL193_08940.

Pimeloyl-ACP biosynthesis, BioC-BioH pathway, malonyl-ACP => pimeloyl-ACP (module M00572, partly present):
(1) Malonyl-[acyl-carrier protein] => Malonyl-[acp] methyl ester. Reaction R09543. No gene is listed for this step.
(2) Malonyl-[acp] methyl ester => 3-Ketoglutaryl-[acp] methyl ester. Malonyl-[acp] methyl ester + Malonyl-[acyl-carrier protein] <=> 3-Ketoglutaryl-[acp] methyl ester + CO2 + Acyl-carrier protein (R10115, EC 2.3.1.179, 2.3.1.41). Catalysed by 3-oxoacyl-[acyl-carrier-protein] synthase I: JL193_09720; 3-oxoacyl-[acyl-carrier-protein] synthase II: fabF (JL193_10115).
(3) 3-Ketoglutaryl-[acp] methyl ester => 3-Hydroxyglutaryl-[acp] methyl ester. 3-Ketoglutaryl-[acp] methyl ester + NADPH + H+ <=> 3-Hydroxyglutaryl-[acp] methyl ester + NADP+ (R10116, EC 1.1.1.100). Catalysed by 3-oxoacyl-[acyl-carrier protein] reductase: JL193_04395, JL193_14280, fabG (JL193_16670).
(4) 3-Hydroxyglutaryl-[acp] methyl ester => Enoylglutaryl-[acp] methyl ester. 3-Hydroxyglutaryl-[acp] methyl ester <=> Enoylglutaryl-[acp] methyl ester + H2O (R10117, EC 4.2.1.59). Catalysed by 3-hydroxyacyl-[acyl-carrier-protein] dehydratase: JL193_09725.
(5) Enoylglutaryl-[acp] methyl ester => Glutaryl-[acp] methyl ester. Enoylglutaryl-[acp] methyl ester + NADPH + H+ <=> Glutaryl-[acp] methyl ester + NADP+ (R10118, EC 1.3.1.10). Catalysed by enoyl-[acyl-carrier protein] reductase I: JL193_03745.
(6) Glutaryl-[acp] methyl ester => 3-Ketopimeloyl-[acp] methyl ester. Glutaryl-[acp] methyl ester + Malonyl-[acyl-carrier protein] <=> 3-Ketopimeloyl-[acp] methyl ester + CO2 + Acyl-carrier protein (R10119, EC 2.3.1.179, 2.3.1.41). Catalysed by 3-oxoacyl-[acyl-carrier-protein] synthase I: JL193_09720; 3-oxoacyl-[acyl-carrier-protein] synthase II: fabF.
(7) 3-Ketopimeloyl-[acp] methyl ester => 3-Hydroxypimeloyl-[acp] methyl ester. 3-Ketopimeloyl-[acp] methyl ester + NADPH + H+ <=> 3-Hydroxypimeloyl-[acp] methyl ester + NADP+ (R10120, EC 1.1.1.100). Catalysed by 3-oxoacyl-[acyl-carrier protein] reductase: JL193_04395, JL193_14280, fabG.
(8) 3-Hydroxypimeloyl-[acp] methyl ester => Enoylpimeloyl-[acp] methyl ester. 3-Hydroxypimeloyl-[acp] methyl ester <=> Enoylpimeloyl-[acp] methyl ester + H2O (R10121, EC 4.2.1.59). Catalysed by 3-hydroxyacyl-[acyl-carrier-protein] dehydratase: JL193_09725.
(9) Enoylpimeloyl-[acp] methyl ester => Pimeloyl-[acyl-carrier protein] methyl ester. Enoylpimeloyl-[acp] methyl ester + NADPH + H+ <=> Pimeloyl-[acyl-carrier protein] methyl ester + NADP+ (R10122, EC 1.3.1.10). Catalysed by enoyl-[acyl-carrier protein] reductase I: JL193_03745.
(10) Pimeloyl-[acyl-carrier protein] methyl ester => Pimeloyl-[acyl-carrier protein]. Reaction R09725. No gene is listed for this step.

Tetrahydrofolate biosynthesis, GTP => THF (module M00126, partly present):
(1) GTP => Formamidopyrimidine nucleoside triphosphate. GTP + H2O <=> Formamidopyrimidine nucleoside triphosphate (R00428, EC 3.5.4.16). Catalysed by GTP cyclohydrolase IA: folE (JL193_00220), folE (JL193_04380).
(2) Formamidopyrimidine nucleoside triphosphate => 2,5-Diaminopyrimidine nucleoside triphosphate. Formamidopyrimidine nucleoside triphosphate + H2O <=> 2,5-Diaminopyrimidine nucleoside triphosphate + Formate (R05046, EC 3.5.4.16). Catalysed by GTP cyclohydrolase IA: folE.
(3) 2,5-Diaminopyrimidine nucleoside triphosphate <=> 2,5-Diamino-6-(5'-triphosphoryl-3',4'-trihydroxy-2'-oxopentyl)-amino-4-oxopyrimidine (R05048, EC 3.5.4.16). Catalysed by GTP cyclohydrolase IA: folE.
(4) 2,5-Diamino-6-(5'-triphosphoryl-3',4'-trihydroxy-2'-oxopentyl)-amino-4-oxopyrimidine => 7,8-Dihydroneopterin 3'-triphosphate. 7,8-Dihydroneopterin 3'-triphosphate + H2O <=> 2,5-Diamino-6-(5'-triphosphoryl-3',4'-trihydroxy-2'-oxopentyl)-amino-4-oxopyrimidine (R04639, EC 3.5.4.16). Catalysed by GTP cyclohydrolase IA: folE.
(5) 7,8-Dihydroneopterin 3'-triphosphate => Dihydroneopterin phosphate. Reaction R04638. No gene is listed for this step.
(6) Dihydroneopterin phosphate => 7,8-Dihydroneopterin. Reaction R04621. No gene is listed for this step.
  Alternative to steps 5-6: 7,8-Dihydroneopterin 3'-triphosphate => 7,8-Dihydroneopterin. 7,8-Dihydroneopterin 3'-triphosphate + 3 H2O <=> 7,8-Dihydroneopterin + 3 Orthophosphate (R04620, EC 3.1.3.1). Catalysed by alkaline phosphatase D: JL193_04040, JL193_14835.
(7) 7,8-Dihydroneopterin => 6-(Hydroxymethyl)-7,8-dihydropterin. 7,8-Dihydroneopterin <=> Glycolaldehyde + 6-(Hydroxymethyl)-7,8-dihydropterin (R03504, EC 4.1.2.25). Catalysed by 7,8-dihydroneopterin aldolase/epimerase/oxygenase: folB (JL193_07745).
(8) 6-(Hydroxymethyl)-7,8-dihydropterin => 6-Hydroxymethyl-7,8-dihydropterin diphosphate. Reaction R03503. No gene is listed for this step.
(9) From the product of step 7: 6-(Hydroxymethyl)-7,8-dihydropterin => Dihydropteroate. 6-(Hydroxymethyl)-7,8-dihydropterin + 4-Aminobenzoate <=> Dihydropteroate + H2O (R03066, EC 2.5.1.15). Catalysed by dihydropteroate synthase: folP (JL193_13850).
(10) From the product of step 8: 6-Hydroxymethyl-7,8-dihydropterin diphosphate => Dihydropteroate. 6-Hydroxymethyl-7,8-dihydropterin diphosphate + 4-Aminobenzoate <=> Diphosphate + Dihydropteroate (R03067, EC 2.5.1.15). Catalysed by dihydropteroate synthase: folP.
(11) Dihydropteroate => Dihydrofolate. ATP + Dihydropteroate + L-Glutamate <=> ADP + Orthophosphate + Dihydrofolate (R02237, EC 6.3.2.12, 6.3.2.17). Catalysed by dihydrofolate synthase / folylpolyglutamate synthase: JL193_14390.
(12) Dihydrofolate <=> Tetrahydrofolate. Tetrahydrofolate + NAD+ <=> Dihydrofolate + NADH + H+ (R00936, EC 1.5.1.3). Catalysed by dihydrofolate reductase: JL193_12165. Alternatively: Tetrahydrofolate + NADP+ <=> Dihydrofolate + NADPH + H+ (R00939, EC 1.5.1.3). Catalysed by dihydrofolate reductase: JL193_12165.

Cobalamin biosynthesis, cobyrinate a,c-diamide => cobalamin (module M00122, partly present):
(1) Cob(II)yrinate a,c diamide => Adenosyl cobyrinate a,c diamide. 2 ATP + 2 Cob(II)yrinate a,c diamide + [Reduced NADPH---hemoprotein reductase] <=> 2 Triphosphate + 2 Adenosyl cobyrinate a,c diamide + [Oxidized NADPH---hemoprotein reductase] (R12184, EC 2.5.1.17). Catalysed by cob(I)alamin adenosyltransferase: JL193_00280.
(2) Adenosyl cobyrinate a,c diamide => Adenosyl cobyrinate hexaamide. Reaction R05225. No gene is listed for this step.
(3) Adenosyl cobyrinate hexaamide => Adenosyl cobinamide. Reaction R07302. No gene is listed for this step.
(4) Adenosyl cobinamide => Adenosyl cobinamide phosphate. Adenosyl cobinamide + ATP <=> Adenosyl cobinamide phosphate + ADP (R05221, EC 2.7.1.156). Catalysed by adenosylcobinamide kinase / adenosylcobinamide-phosphate guanylyltransferase: JL193_00600. Alternatively: Adenosyl cobinamide + GTP <=> Adenosyl cobinamide phosphate + GDP (R06558, EC 2.7.1.156). Catalysed by adenosylcobinamide kinase / adenosylcobinamide-phosphate guanylyltransferase: JL193_00600.
(5) Adenosyl cobinamide phosphate => Adenosine-GDP-cobinamide. Adenosyl cobinamide phosphate + GTP <=> Adenosine-GDP-cobinamide + Diphosphate (R05222, EC 2.7.7.62). Catalysed by adenosylcobinamide kinase / adenosylcobinamide-phosphate guanylyltransferase: JL193_00600.
(6) New starting compound: Dimethylbenzimidazole => N1-(5-Phospho-alpha-D-ribosyl)-5,6-dimethylbenzimidazole. Nicotinate D-ribonucleotide + Dimethylbenzimidazole <=> Nicotinate + N1-(5-Phospho-alpha-D-ribosyl)-5,6-dimethylbenzimidazole + H+ (R04148, EC 2.4.2.21). Catalysed by nicotinate-nucleotide--dimethylbenzimidazole phosphoribosyltransferase: cobT (JL193_00595).
(7) N1-(5-Phospho-alpha-D-ribosyl)-5,6-dimethylbenzimidazole => alpha-Ribazole. N1-(5-Phospho-alpha-D-ribosyl)-5,6-dimethylbenzimidazole + H2O <=> alpha-Ribazole + Orthophosphate (R04594, EC 3.1.3.73). Catalysed by alpha-ribazole phosphatase: cobC (JL193_00585).
(8) Adenosine-GDP-cobinamide + alpha-Ribazole => Cobamide coenzyme. Cobamide coenzyme + GMP <=> Adenosine-GDP-cobinamide + alpha-Ribazole (R05223, EC 2.7.8.26). Catalysed by adenosylcobinamide-GDP ribazoletransferase: JL193_00590.

Siroheme biosynthesis, glutamyl-tRNA => siroheme (module M00846, partly present):
(1) L-Glutamyl-tRNA(Glu) => (S)-4-Amino-5-oxopentanoate. Reaction R04109 (hemA), as in step 2 of module M00121.
(2) (S)-4-Amino-5-oxopentanoate => 5-Aminolevulinate. Reaction R02272 (hemL), as in step 3 of module M00121.
(3) 5-Aminolevulinate => Porphobilinogen. Reaction R00036 (hemB), as in step 4 of module M00121.
(4) Porphobilinogen => Hydroxymethylbilane. Reaction R00084 (hemC), as in step 5 of module M00121.
(5) Hydroxymethylbilane => Uroporphyrinogen III. Reaction R03165 (JL193_10345), as in step 6 of module M00121.
(6) Uroporphyrinogen III => Precorrin 2. 2 S-Adenosyl-L-methionine + Uroporphyrinogen III <=> 2 S-Adenosyl-L-homocysteine + Precorrin 2 (R03194, EC 2.1.1.107). Catalysed by uroporphyrin-III C-methyltransferase: cobA (JL193_12250).
(7) Precorrin 2 => Sirohydrochlorin. Precorrin 2 + NAD+ <=> Sirohydrochlorin + NADH + H+ (R03947, EC 1.3.1.76). Catalysed by precorrin-2 dehydrogenase: JL193_12255.
(8) Sirohydrochlorin => Siroheme. Reaction R02864. No gene is listed for this step.

Thiamine biosynthesis, prokaryotes, AIR (+ DXP/tyrosine) => TMP/TPP (module M00127, partly present):
(1) Sulfur-carrier protein => Adenylyl-[sulfur-carrier protein]. Reaction R07459. No gene is listed for this step.
(2) Adenylyl-[sulfur-carrier protein] => Thiocarboxy-[sulfur-carrier protein]. Reaction R07461. No gene is listed for this step.
(3) New starting compound: L-Tyrosine => Iminoglycine. L-Tyrosine + S-Adenosyl-L-methionine + Reduced acceptor <=> Iminoglycine + 4-Cresol + 5'-Deoxyadenosine + L-Methionine + Acceptor (R10246, EC 4.1.99.19). Catalysed by 2-iminoacetate synthase: thiH (JL193_01415).
(4) 1-Deoxy-D-xylulose 5-phosphate + Iminoglycine + Thiocarboxy-[sulfur-carrier protein] => 2-[(2R,5Z)-2-Carboxy-4-methylthiazol-5(2H)-ylidene]ethyl phosphate. 1-Deoxy-D-xylulose 5-phosphate + Iminoglycine + Thiocarboxy-[sulfur-carrier protein] <=> 2-[(2R,5Z)-2-Carboxy-4-methylthiazol-5(2H)-ylidene]ethyl phosphate + Sulfur-carrier protein + 2 H2O (R10247, EC 2.8.1.10). Catalysed by thiazole synthase: JL193_01420.
(5) 2-[(2R,5Z)-2-Carboxy-4-methylthiazol-5(2H)-ylidene]ethyl phosphate => 2-(2-Carboxy-4-methylthiazol-5-yl)ethyl phosphate. Reaction R09977. No gene is listed for this step.
(6) New starting compound: Aminoimidazole ribotide => 4-Amino-2-methyl-5-(phosphooxymethyl)pyrimidine. Aminoimidazole ribotide + S-Adenosyl-L-methionine <=> 4-Amino-2-methyl-5-(phosphooxymethyl)pyrimidine + 5'-Deoxyadenosine + L-Methionine + Formate + CO (R03472, EC 4.1.99.17). Catalysed by phosphomethylpyrimidine synthase: thiC (JL193_01440).
(7) 4-Amino-2-methyl-5-(phosphooxymethyl)pyrimidine => 4-Amino-5-hydroxymethyl-2-methylpyrimidine diphosphate. ATP + 4-Amino-2-methyl-5-(phosphooxymethyl)pyrimidine <=> ADP + 4-Amino-5-hydroxymethyl-2-methylpyrimidine diphosphate (R04509, EC 2.7.4.7). Catalysed by hydroxymethylpyrimidine/phosphomethylpyrimidine kinase: JL193_01430.
(8) 4-Amino-5-hydroxymethyl-2-methylpyrimidine diphosphate + 2-(2-Carboxy-4-methylthiazol-5-yl)ethyl phosphate => Thiamin monophosphate. 4-Amino-5-hydroxymethyl-2-methylpyrimidine diphosphate + 2-(2-Carboxy-4-methylthiazol-5-yl)ethyl phosphate <=> Thiamin monophosphate + Diphosphate + CO2 (R10712, EC 2.5.1.3). Catalysed by thiamine-phosphate pyrophosphorylase: thiE (JL193_01425), JL193_01435.
(9) Thiamin monophosphate => Thiamin diphosphate. ATP + Thiamin monophosphate <=> ADP + Thiamin diphosphate (R00617, EC 2.7.4.16). Catalysed by thiamine-monophosphate kinase: thiL (JL193_09980).

De novo pyrimidine biosynthesis, glutamine (+ PRPP) => UMP (module M00051, partly present):
(1) L-Glutamine => Carbamoyl phosphate. 2 ATP + L-Glutamine + HCO3- + H2O <=> 2 ADP + Orthophosphate + L-Glutamate + Carbamoyl phosphate (R00575, EC 6.3.5.5). Catalysed by carbamoyl-phosphate synthase large subunit: carB (JL193_03145); carbamoyl-phosphate synthase small subunit: carA (JL193_12785).
(2) Carbamoyl phosphate => N-Carbamoyl-L-aspartate. Carbamoyl phosphate + L-Aspartate <=> Orthophosphate + N-Carbamoyl-L-aspartate (R01397, EC 2.1.3.2). Catalysed by aspartate carbamoyltransferase catalytic subunit: JL193_13575.
(3) N-Carbamoyl-L-aspartate => (S)-Dihydroorotate. (S)-Dihydroorotate + H2O <=> N-Carbamoyl-L-aspartate (R01993, EC 3.5.2.3). Catalysed by dihydroorotase: JL193_10325, JL193_16765.
(4) (S)-Dihydroorotate => Orotate. (S)-Dihydroorotate + Quinone <=> Orotate + Hydroquinone (R01868, EC 1.3.5.2). Catalysed by dihydroorotate dehydrogenase: JL193_02550.
(5) Orotate + 5-Phospho-alpha-D-ribose 1-diphosphate => Orotidine 5'-phosphate. Orotidine 5'-phosphate + Diphosphate <=> Orotate + 5-Phospho-alpha-D-ribose 1-diphosphate (R01870, EC 2.4.2.10). Catalysed by orotate phosphoribosyltransferase: JL193_13755.
(6) Orotidine 5'-phosphate => UMP. Orotidine 5'-phosphate <=> UMP + CO2 (R00965, EC 4.1.1.23). Catalysed by orotidine-5'-phosphate decarboxylase: pyrF (JL193_15290).

Menaquinone biosynthesis, chorismate (+ polyprenyl-PP) => menaquinol (module M00116, partly present):
(1) Chorismate <=> Isochorismate. Reaction R01717. No gene is listed for this step.
(2) Isochorismate => 2-Succinyl-5-enolpyruvyl-6-hydroxy-3-cyclohexene-1-carboxylate. Isochorismate + 2-Oxoglutarate <=> 2-Succinyl-5-enolpyruvyl-6-hydroxy-3-cyclohexene-1-carboxylate + CO2 (R08165, EC 2.2.1.9). Catalysed by 2-succinyl-5-enolpyruvyl-6-hydroxy-3-cyclohexene-1-carboxylate synthase: menD (JL193_15585).
(3) 2-Succinyl-5-enolpyruvyl-6-hydroxy-3-cyclohexene-1-carboxylate => (1R,6R)-6-Hydroxy-2-succinylcyclohexa-2,4-diene-1-carboxylate. Reaction R08166. No gene is listed for this step.
(4) (1R,6R)-6-Hydroxy-2-succinylcyclohexa-2,4-diene-1-carboxylate => 2-Succinylbenzoate. Reaction R04031. No gene is listed for this step.
(5) 2-Succinylbenzoate => 2-Succinylbenzoyl-CoA. ATP + 2-Succinylbenzoate + CoA <=> AMP + Diphosphate + 2-Succinylbenzoyl-CoA (R04030, EC 6.2.1.26). Catalysed by o-succinylbenzoate---CoA ligase: JL193_15050.
(6) 2-Succinylbenzoyl-CoA => 1,4-Dihydroxy-2-naphthoyl-CoA. 2-Succinylbenzoyl-CoA <=> 1,4-Dihydroxy-2-naphthoyl-CoA + H2O (R07263, EC 4.1.3.36). Catalysed by naphthoate synthase: JL193_15605.
(7) 1,4-Dihydroxy-2-naphthoyl-CoA => 1,4-Dihydroxy-2-naphthoate. 1,4-Dihydroxy-2-naphthoyl-CoA + H2O <=> 1,4-Dihydroxy-2-naphthoate + CoA (R07262, EC 3.1.2.28). Catalysed by 1,4-dihydroxy-2-naphthoyl-CoA hydrolase: JL193_03045.
(8) 1,4-Dihydroxy-2-naphthoate + all-trans-Polyprenyl diphosphate => Demethylmenaquinol. all-trans-Polyprenyl diphosphate + 1,4-Dihydroxy-2-naphthoate <=> Demethylmenaquinol + Diphosphate + CO2 (R10757, EC 2.5.1.74). Catalysed by 1,4-dihydroxy-2-naphthoate polyprenyltransferase: menA (JL193_15030).
(9) Demethylmenaquinol => Menaquinol. Demethylmenaquinol + S-Adenosyl-L-methionine <=> Menaquinol + S-Adenosyl-L-homocysteine (R09736, EC 2.1.1.163). Catalysed by demethylmenaquinone methyltransferase / 2-methoxy-6-polyprenyl-1,4-benzoquinol methylase: ubiE (JL193_11985).

Pantothenate biosynthesis, valine/L-aspartate => pantothenate (module M00119, partly present):
(1) L-Valine <=> 3-Methyl-2-oxobutanoic acid. L-Valine + 2-Oxoglutarate <=> 3-Methyl-2-oxobutanoic acid + L-Glutamate (R01214, EC 2.6.1.42). Catalysed by branched-chain amino acid aminotransferase: JL193_03585, JL193_06440.
(2) 3-Methyl-2-oxobutanoic acid => 2-Dehydropantoate. 5,10-Methylenetetrahydrofolate + 3-Methyl-2-oxobutanoic acid + H2O <=> Tetrahydrofolate + 2-Dehydropantoate (R01226, EC 2.1.2.11). Catalysed by 3-methyl-2-oxobutanoate hydroxymethyltransferase: panB (JL193_09105).
(3) 2-Dehydropantoate => (R)-Pantoate. Reaction R02472. No gene is listed for this step.
(4) New starting compound: L-Aspartate => beta-Alanine. L-Aspartate <=> beta-Alanine + CO2 (R00489, EC 4.1.1.11). Catalysed by aspartate 1-decarboxylase: JL193_10370.
(5) (R)-Pantoate + beta-Alanine => Pantothenate. ATP + (R)-Pantoate + beta-Alanine <=> AMP + Diphosphate + Pantothenate (R02473, EC 6.3.2.1). Catalysed by pantoate--beta-alanine ligase: JL193_10375.

Molybdenum cofactor biosynthesis, GTP => molybdenum cofactor (module M00880, partly present):
(1) GTP => (8S)-3',8-Cyclo-7,8-dihydroguanosine 5'-triphosphate. GTP + S-Adenosyl-L-methionine + Reduced acceptor <=> (8S)-3',8-Cyclo-7,8-dihydroguanosine 5'-triphosphate + 5'-Deoxyadenosine + L-Methionine + Acceptor (R09394, EC 4.1.99.22). Catalysed by GTP 3',8-cyclase: moaA (JL193_10965).
(2) (8S)-3',8-Cyclo-7,8-dihydroguanosine 5'-triphosphate => Precursor Z. (8S)-3',8-Cyclo-7,8-dihydroguanosine 5'-triphosphate + H2O <=> Precursor Z + Diphosphate (R11372, EC 4.6.1.17). Catalysed by cyclic pyranopterin monophosphate synthase: moaC (JL193_10975).
(3) Precursor Z => Molybdopterin. Precursor Z + 2 Thiocarboxy-[sulfur-carrier protein] <=> Molybdopterin + 2 Sulfur-carrier protein (R09395, EC 2.8.1.12). Catalysed by molybdopterin synthase catalytic subunit: JL193_07610.
(4) Molybdopterin => Adenylated molybdopterin. Reaction R09726. No gene is listed for this step.
(5) Adenylated molybdopterin => Molybdoenzyme molybdenum cofactor. Adenylated molybdopterin + Molybdate <=> Molybdoenzyme molybdenum cofactor + AMP + H2O (R09735, EC 2.10.1.1). Catalysed by molybdopterin molybdotransferase: JL193_10970.

Further reactions:
  2-Methoxy-6-all-trans-polyprenyl-1,4-benzoquinol => 5-Methoxy-2-methyl-3-(all-trans-polyprenyl)benzene-1,4-diol. S-Adenosyl-L-methionine + 2-Methoxy-6-all-trans-polyprenyl-1,4-benzoquinol <=> S-Adenosyl-L-homocysteine + 5-Methoxy-2-methyl-3-(all-trans-polyprenyl)benzene-1,4-diol (R09737, EC 2.1.1.201). Catalysed by demethylmenaquinone methyltransferase / 2-methoxy-6-polyprenyl-1,4-benzoquinol methylase: ubiE.
  Coproporphyrin III => Fe-coproporphyrin III. Fe-coproporphyrin III + 2 H+ <=> Coproporphyrin III + Fe2+ (R11329, EC 4.99.1.9). Catalysed by protoporphyrin/coproporphyrin ferrochelatase: hemH.
  D-Fructose 6-phosphate => D-Mannose 6-phosphate. D-Mannose 6-phosphate <=> D-Fructose 6-phosphate (R00772, EC 5.3.1.8). Catalysed by mannose-6-phosphate isomerase: JL193_06305.
  UDP-glucose => UDP-glucuronate. UDP-glucose + H2O + 2 NAD+ <=> UDP-glucuronate + 2 NADH + 2 H+ (R00286, EC 1.1.1.22). Catalysed by UDPglucose 6-dehydrogenase: JL193_14495.
  2-Oxo-3-hydroxy-4-phosphobutanoate <=> O-Phospho-4-hydroxy-L-threonine. O-Phospho-4-hydroxy-L-threonine + 2-Oxoglutarate <=> 2-Oxo-3-hydroxy-4-phosphobutanoate + L-Glutamate (R05085, EC 2.6.1.52). Catalysed by phosphoserine aminotransferase: serC (JL193_00955).
  3-Amino-2-oxopropyl phosphate => Pyridoxine phosphate. 3-Amino-2-oxopropyl phosphate + 1-Deoxy-D-xylulose 5-phosphate <=> Pyridoxine phosphate + Orthophosphate + 2 H2O (R05838, EC 2.6.99.2). Catalysed by pyridoxine 5-phosphate synthase: JL193_13245.
  Pyridoxine phosphate => Pyridoxal phosphate. Pyridoxine phosphate + Oxygen <=> Hydrogen peroxide + Pyridoxal phosphate (R00278, EC 1.4.3.5). Catalysed by pyridoxamine 5'-phosphate oxidase: pdxH (JL193_15850).
  8-Amino-7-(carboxyamino)nonanoate => Dethiobiotin. 8-Amino-7-(carboxyamino)nonanoate + ATP <=> Dethiobiotin + ADP + Orthophosphate (R12934, EC 6.3.3.3). Catalysed by dethiobiotin synthetase: bioD.
  gamma-L-Glutamyl-L-cysteine => Glutathione. ATP + gamma-L-Glutamyl-L-cysteine + Glycine <=> ADP + Orthophosphate + Glutathione (R00497, EC 6.3.2.3). Catalysed by glutathione synthase: gshB (JL193_00815), JL193_00840.
  Chorismate => 4-Amino-4-deoxychorismate. Chorismate + L-Glutamine <=> 4-Amino-4-deoxychorismate + L-Glutamate (R01716, EC 2.6.1.85). Catalysed by para-aminobenzoate synthetase component I: JL193_11655.
  Heme => Heme O. Heme + H2O + trans,trans-Farnesyl diphosphate <=> Heme O + Diphosphate (R07411, EC 2.5.1.141). Catalysed by heme o synthase: cyoE (JL193_10460).
  Heme O => Heme A. Heme O + H2O + 2 Acceptor <=> Heme A + 2 Reduced acceptor (R07412, EC 1.17.99.9). Catalysed by heme a synthase: JL193_07615.
  GTP => 7,8-Dihydroneopterin 3'-triphosphate. GTP + H2O <=> 7,8-Dihydroneopterin 3'-triphosphate + Formate (R00424, EC 3.5.4.16). Catalysed by GTP cyclohydrolase IA: folE.
  7,8-Dihydroneopterin 3'-triphosphate => 6-Pyruvoyltetrahydropterin. 7,8-Dihydroneopterin 3'-triphosphate <=> 6-Pyruvoyltetrahydropterin + Triphosphate (R04286, EC 4.2.3.12). Catalysed by 6-pyruvoyltetrahydropterin/6-carboxytetrahydropterin synthase: JL193_02420, JL193_10840.
  4-Methyl-5-(2-phosphooxyethyl)thiazole + 4-Amino-5-hydroxymethyl-2-methylpyrimidine diphosphate => Thiamin monophosphate. 4-Amino-5-hydroxymethyl-2-methylpyrimidine diphosphate + 4-Methyl-5-(2-phosphooxyethyl)thiazole <=> Diphosphate + Thiamin monophosphate (R03223, EC 2.5.1.3). Catalysed by thiamine-phosphate pyrophosphorylase: thiE, JL193_01435.
  NAD+ => NADP+. ATP + NAD+ <=> ADP + NADP+ (R00104, EC 2.7.1.23). Catalysed by NAD+ kinase: JL193_13235.
  Dihydrofolate <=> Folate. Dihydrofolate + NAD+ <=> Folate + NADH + H+ (R02235, EC 1.5.1.3). Catalysed by dihydrofolate reductase: JL193_12165.
  Folate => Tetrahydrofolate. Tetrahydrofolate + 2 NAD+ <=> Folate + 2 NADH + 2 H+ (R00937, EC 1.5.1.3). Catalysed by dihydrofolate reductase: JL193_12165.
  Tetrahydrofolate <=> THF-L-glutamate. ATP + Tetrahydrofolate + L-Glutamate <=> ADP + Orthophosphate + THF-L-glutamate (R00942, EC 6.3.2.17). Catalysed by dihydrofolate synthase / folylpolyglutamate synthase: JL193_14390.
  Folate => Tetrahydrofolate. Tetrahydrofolate + 2 NADP+ <=> Folate + 2 NADPH + 2 H+ (R00940, EC 1.5.1.3). Catalysed by dihydrofolate reductase: JL193_12165.
  Dihydrofolate <=> Folate. Dihydrofolate + NADP+ <=> Folate + NADPH + H+ (R02236, EC 1.5.1.3). Catalysed by dihydrofolate reductase: JL193_12165.
  4-Amino-5-hydroxymethyl-2-methylpyrimidine => 4-Amino-2-methyl-5-(phosphooxymethyl)pyrimidine. ATP + 4-Amino-5-hydroxymethyl-2-methylpyrimidine <=> ADP + 4-Amino-2-methyl-5-(phosphooxymethyl)pyrimidine (R03471, EC 2.7.1.49). Catalysed by hydroxymethylpyrimidine/phosphomethylpyrimidine kinase: JL193_01430.
  Enzyme N6-(dihydrolipoyl)lysine <=> Enzyme N6-(lipoyl)lysine. Enzyme N6-(dihydrolipoyl)lysine + NAD+ <=> Enzyme N6-(lipoyl)lysine + NADH + H+ (R07618, EC 1.8.1.4). Catalysed by dihydrolipoyl dehydrogenase: lpdA (JL193_11665), lpdA (JL193_15685).
  L-Methionine => S-Adenosyl-L-methionine. Orthophosphate + Diphosphate + S-Adenosyl-L-methionine <=> ATP + L-Methionine + H2O (R00177, EC 2.5.1.6). Catalysed by S-adenosylmethionine synthetase: JL193_12200.
  Cob(I)alamin => Cobamide coenzyme. ATP + Cob(I)alamin <=> Triphosphate + Cobamide coenzyme (R01492, EC 2.5.1.17). Catalysed by cob(I)alamin adenosyltransferase: JL193_00280.
  3-(4-Hydroxyphenyl)pyruvate => Homogentisate. 3-(4-Hydroxyphenyl)pyruvate + Oxygen <=> Homogentisate + CO2 (R02521, EC 1.13.11.27). Catalysed by 4-hydroxyphenylpyruvate dioxygenase: hppD (JL193_07475).
  L-Cysteine => [Enzyme]-S-sulfanylcysteine. [Enzyme]-cysteine + L-Cysteine <=> [Enzyme]-S-sulfanylcysteine + L-Alanine (R07460, EC 2.8.1.7). Catalysed by cysteine desulfurase: JL193_03170.
  7,8-Dihydrobiopterin => Tetrahydrobiopterin. Tetrahydrobiopterin + NADP+ <=> 7,8-Dihydrobiopterin + NADPH + H+ (R11765, EC 1.5.1.3). Catalysed by dihydrofolate reductase: JL193_12165.
  THF-polyglutamate <=> THF-polyglutamate. ATP + THF-polyglutamate(n) + L-Glutamate <=> ADP + Orthophosphate + THF-polyglutamate(n+1) (R04241, EC 6.3.2.17). Catalysed by dihydrofolate synthase / folylpolyglutamate synthase: JL193_14390.

Modules complete in this genome:
  Adenine ribonucleotide biosynthesis, IMP => ADP,ATP (M00049)
  Pyrimidine ribonucleotide biosynthesis, UMP => UDP/UTP,CDP/CTP (M00052)
  C1-unit interconversion, prokaryotes (M00140)
  Coenzyme A biosynthesis, pantothenate => CoA (M00120)
  Heme biosynthesis, plants and bacteria, glutamate => heme (M00121)
  Biotin biosynthesis, pimeloyl-ACP/CoA => biotin (M00123)
  Lipoic acid biosynthesis, plants and bacteria, octanoyl-ACP => dihydrolipoyl-E2/H (M00881)
  NAD biosynthesis, tryptophan => quinolinate => NAD (M00912)
